Galactose metabolism in Collinsella intestinalis
Subsystem of 147207.0 (lanl/friendlyNets), a genome-scale metabolic model of Collinsella intestinalis. It holds 6 reactions and 8 genes.
The model file names no subsystems; reactions are grouped by the subsystem or pathway that their identifiers have in BiGG, VMH, KEGG or MetaCyc, so a group may be only a fragment of its pathway.

1. UDPglucose 4-epimerase, EC 5.1.3.2
   UDP-glucose <-> UDP-galactose  (cytosol)
   Genes: WP_270471099.1

2. UDP-D-galactopyranose furanomutase, EC 5.4.99.9
   UDP-galactose <-> UDP-D-galacto-1,4-furanose  (cytosol)
   Genes: glf

3. D-Galactose 6-phosphate ketol-isomerase, EC 5.3.1.26
   6-Phospho-D-galactose <-> D-Tagatose 6-phosphate  (cytosol)
   Genes: lacB or WP_118271988.1

4. ATP:D-tagatose-6-phosphate 1-phosphotransferase, EC 2.7.1.11, 2.7.1.144, 2.7.1.56
   D-Tagatose 6-phosphate + ATP -> D-Tagatose 1,6-biphosphate + ADP + H+  (cytosol)
   Genes: WP_270471009.1 or WP_270471475.1

5. D-tagatose 1,6-bisphosphate D-glyceraldehyde-3-phosphate-lyase (glycerone-phosphate-forming), EC 4.1.2.40
   D-Tagatose 1,6-biphosphate <-> Glycerone-phosphate + Glyceraldehyde3-phosphate  (cytosol)
   Genes: WP_006723229.1

6. N-Acetyl-D-galactosamine 6-phosphate amidohydrolase, EC 3.5.1.25
   N-Acetyl-D-galactosamine 6-phosphate + H2O <-> D-Galactosamine 6-phosphate + Acetate  (cytosol)
   Genes: WP_270471019.1

Genes: WP_270471009.1, WP_270471475.1, WP_270471099.1, WP_006723229.1, glf, lacB, WP_118271988.1, WP_270471019.1